akk_GCF_000020225.1 (Zhangjyfree/fast-mic-manuscript): 1,5-anhydrofructose degradation
Organism: an organism or community that the file does not name
4 reactions and 1 gene.

- D-glucose-6-phosphate <-> D-fructose-6-phosphate in the cytosol. D-glucose-6-phosphate aldose-ketose-isomerase (EC 5.3.1.9), encoded by NC_010655_1_1985.
- beta-D-Glucose 6-phosphate <-> D-fructose-6-phosphate in the cytosol. beta-D-Glucose 6-phosphate ketol-isomerase (EC 5.3.1.9), encoded by NC_010655_1_1985.
- D-glucose-6-phosphate <-> beta-D-Glucose 6-phosphate in the cytosol. alpha-D-Glucose 6-phosphate ketol-isomerase (EC 5.3.1.9), encoded by NC_010655_1_1985.
- 6-O-phosphonato-alpha-D-glucopyranose <-> 6-O-phosphonato-beta-D-fructofuranose in the cytosol. alpha-D-Glucose 6-phosphate ketol-isomerase (EC 5.3.1.9), encoded by NC_010655_1_1985.